One subsystem of EMBL GEMs Anaerobacillus macyae DSM 16346, a genome-scale metabolic model of Anaerobacillus macyae DSM 16346: 10 reactions and 16 genes.
The model file names no subsystems; reactions are grouped by the subsystem or pathway that their identifiers have in BiGG, VMH, KEGG or MetaCyc, so a group may be only a fragment of its pathway.

1. Fumarase, EC 4.2.1.2
   Fumarate + H2O ⇌ L-Malate  (cytosol)
   Genes: fumC [WP_048311251_1]

2. Malate dehydrogenase, EC 1.1.1.37
   L-Malate + NAD+ ⇌ H+ + NADH + Oxaloacetate  (cytosol)
   Genes: mdh [WP_048312375_1]

3. Citrate synthase, EC 2.3.3.3
   Acetyl-CoA + H2O + Oxaloacetate → Citrate + CoA + H+  (cytosol)
   Genes: PQ475_RS03955 [WP_048310722_1] or citZ [WP_048312373_1]

4. Aconitase, EC 4.2.1.3
   Citrate ⇌ Isocitrate  (cytosol)
   Genes: acnA [WP_048309685_1]

5. Isocitrate dehydrogenase (NADP), EC 1.1.1.42
   Isocitrate + NADP+ ⇌ 2-Oxoglutarate + CO2 + NADPH  (cytosol)
   Genes: icd [WP_048312374_1]

6. 2-Oxogluterate dehydrogenase, EC 2.3.1.61
   2-Oxoglutarate + CoA + NAD+ → CO2 + NADH + Succinyl-CoA  (cytosol)
   Genes: odhB [WP_048309486_1] and PQ475_RS10980 [WP_048309487_1] and lpdA [WP_048309967_1]

7. Succinyl-CoA synthetase (ADP-forming), EC 6.2.1.5
   ATP + CoA + Succinate ⇌ ADP + Phosphate + Succinyl-CoA  (cytosol)
   Genes: sucD [WP_048309808_1] and sucC [WP_048309809_1]

8. 2 oxoglutarate decarboxylase, EC 4.1.1.71
   2-Oxoglutarate + H+ → CO2 + Succinic semialdehyde  (cytosol)
   Genes: menD [WP_048312191_1]

9. Malate dehydrogenase (ubiquinone 8 as acceptor)
   L-Malate + Ubiquinone-8 → Oxaloacetate + Ubiquinol-8  (cytosol)
   Genes: WP_084006516.1

10. Succinate dehydrogenase, EC 1.3.5.1
   FADH2 + Fumarate → FAD + Succinate  (cytosol)
   Genes: PQ475_RS15455 [WP_048312492_1] and sdhA [WP_048312494_1] and sdhB [WP_048312496_1]

Subsystem: Citric Acid Cycle